Cardiolipin Biosynthesis CL(15:0/16:0/16:0/18:1(9Z)) (SMP0097772, PW098795)

Organism: Drosophila melanogaster
Category: Metabolite Pathway / Metabolic

Description:
Cardiolipin (CL) is an important component of the inner mitochondrial membrane where it constitutes about 20% of the total lipid composition. It is essential for the optimal function of numerous enzymes that are involved in mitochondrial energy metabolism (Wikipedia). Cardiolipin biosynthesis occurs mainly in the mitochondria, but there also exists an alternative synthesis route for CDP-diacylglycerol that takes place in the endoplasmic reticulum. This second route may supplement this pathway. All membrane-localized enzymes are coloured dark green in the image. First, dihydroxyacetone phosphate (or glycerone phosphate) from glycolysis is used by the cytosolic enzyme glycerol-3-phosphate dehydrogenase [NAD(+)] to synthesize sn-glycerol 3-phosphate. Second, the mitochondrial outer membrane enzyme glycerol-3-phosphate acyltransferase esterifies an acyl-group to the sn-1 position of sn-glycerol 3-phosphate to form 1-acyl-sn-glycerol 3-phosphate (lysophosphatidic acid or LPA). Third, the enzyme 1-acyl-sn-glycerol-3-phosphate acyltransferase converts LPA into phosphatidic acid (PA or 1,2-diacyl-sn-glycerol 3-phosphate) by esterifying an acyl-group to the sn-2 position of the glycerol backbone. PA is then transferred to the inner mitochondrial membrane to continue cardiolipin synthesis. Fourth, magnesium-dependent phosphatidate cytidylyltransferase catalyzes the conversion of PA into CDP-diacylglycerol. Fifth, CDP-diacylglycerol--glycerol-3-phosphate 3-phosphatidyltransferase synthesizes phosphatidylglycerophosphate (PGP). Sixth, phosphatidylglycerophosphatase and protein-tyrosine phosphatase dephosphorylates PGP to form phosphatidylglycerol (PG). Last, cardiolipin synthase catalyzes the synthesis of cardiolipin by transferring a phosphatidyl group from a second CDP-diacylglycerol to PG. It requires a divalent metal cation cofactor.

Reactions:
1. NADH + Dihydroxyacetone phosphate + Hydrogen Ion => NAD + Glycerol 3-phosphate; enzyme: Glycerol-3-phosphate dehydrogenase [NAD(+)], cytoplasmic (Gpdh)
2. Pentadecanoyl-CoA + Glycerol 3-phosphate => Coenzyme A + LPA(15:0/0:0); enzyme: BcDNA.GH07066 (mino)
3. Palmityl-CoA + LPA(15:0/0:0) => Coenzyme A + PA(15:0/16:0); enzyme: 1-acyl-sn-glycerol-3-phosphate acyltransferase (Agpat1)
4. Transport: PA(15:0/16:0) [Mitochondrial Outer Membrane] => PA(15:0/16:0) [Mitochondrial Inner Membrane]
5. Cytidine triphosphate + PA(15:0/16:0) => CDP-DG(15:0/16:0) + Pyrophosphate; enzyme: Phosphatidate cytidylyltransferase (CdsA-RA); EC 2.7.7.41
6. CDP-DG(15:0/16:0) + Glycerol 3-phosphate => Cytidine monophosphate + PGP(15:0/16:0); enzyme: CDP-diacylglycerol--glycerol-3-phosphate 3-phosphatidyltransferase (PL D); EC 2.7.8.5
7. PGP(15:0/16:0) + Water => PG(15:0/16:0) + Phosphate; enzyme: Phosphatidylglycerophosphatase and protein-tyrosine phosphatase 1 (PTPMT1)
8. PG(15:0/16:0) + CDP-DG(16:0/18:1(9Z)) => Cytidine monophosphate + CL(15:0/16:0/16:0/18:1(9Z)); enzyme: Probable cardiolipin synthase (CMP-forming) (CLS)

Linked pathways:
Glycolysis via Dihydroxyacetone phosphate

Proteins:
Phosphatidate cytidylyltransferase (CdsA-RA, B6IDT4); BcDNA.GH07066 (mino, Q9Y137); 1-acyl-sn-glycerol-3-phosphate acyltransferase (Agpat1, Q9VYJ4); Glycerol-3-phosphate dehydrogenase [NAD(+)], cytoplasmic (Gpdh, Q9VML0); CDP-diacylglycerol--glycerol-3-phosphate 3-phosphatidyltransferase (PL D, Q9VE36); Phosphatidylglycerophosphatase and protein-tyrosine phosphatase 1 (PTPMT1, Q9VCI6); Probable cardiolipin synthase (CMP-forming) (CLS, Q9VBN4)

Metabolites:
CDP-DG(15:0/16:0); CDP-DG(16:0/18:1(9Z)); CL(15:0/16:0/16:0/18:1(9Z)); Coenzyme A; Cytidine monophosphate; Cytidine triphosphate; Dihydroxyacetone phosphate; Glycerol 3-phosphate; Hydrogen Ion; LPA(15:0/0:0); NAD; NADH; PA(15:0/16:0); PG(15:0/16:0); PGP(15:0/16:0); Palmityl-CoA; Pentadecanoyl-CoA; Phosphate; Pyrophosphate; Water

References:
PMID 21676256, PMID 22409430, PMID 21985965, PMID 10731132, PMID 12537568, PMID 12537572